Mada106 (Talon-Jost/SynCom): methylglyoxal degradation V
Organism: an organism or community that the file does not name
6 reactions and 7 genes.

1. lactaldehyde:NADP+ oxidoreductase (rxn04937_c0), EC 1.1.1.283
   NADP + Lactaldehyde <-> H+ + NADPH + 2-Oxopropanal  (cytosol)
   Genes: gnl_DSMZ_unitig_0_quiver_consensus_3145534_3146394
   KEGG R02260; MetaNetX MNXR101010

2. Pyruvaldehyde:NAD+ oxidoreductase (rxn00149_c0), EC 1.2.1.22
   H2O + NAD + 2-Oxopropanal -> 2 H+ + Pyruvate + NADH  (cytosol)
   Genes: gnl_DSMZ_unitig_0_quiver_consensus_1021417_1022817 or gnl_DSMZ_unitig_0_quiver_consensus_1032980_1034398 or gnl_DSMZ_unitig_0_quiver_consensus_1567970_1566522 or gnl_DSMZ_unitig_0_quiver_consensus_2879809_2881311 or gnl_DSMZ_unitig_0_quiver_consensus_3071914_3070475
   KEGG R00203; MetaNetX MNXR106430

3. (S)-Lactaldehyde:NADP+ oxidoreductase (rxn01618_c0), EC 1.1.1.283
   H+ + NADPH + 2-Oxopropanal -> NADP + L-Lactaldehyde  (cytosol)
   Genes: gnl_DSMZ_unitig_0_quiver_consensus_3145534_3146394
   KEGG R02260; MetaNetX MNXR101010

4. (S)-lactaldehyde:NAD+ oxidoreductase (rxn01053_c0), EC 1.2.1.21
   H2O + NAD + L-Lactaldehyde -> 2 H+ + NADH + L-Lactate  (cytosol)
   Genes: gnl_DSMZ_unitig_0_quiver_consensus_1021417_1022817 or gnl_DSMZ_unitig_0_quiver_consensus_1032980_1034398 or gnl_DSMZ_unitig_0_quiver_consensus_1567970_1566522 or gnl_DSMZ_unitig_0_quiver_consensus_2879809_2881311 or gnl_DSMZ_unitig_0_quiver_consensus_3071914_3070475
   KEGG R01446; MetaNetX MNXR101018

5. (S)-Lactate:ferricytochrome-c 2-oxidoreductase (rxn00145_c0), EC 1.1.2.3
   2 Cytochrome c3+ + L-Lactate -> 2 H+ + Pyruvate + 2 Cytochrome c2+  (cytosol)
   Genes: gnl_DSMZ_unitig_0_quiver_consensus_119696_120904

6. lactaldehyde:NADP+ oxidoreductase (rxn15660_c0), EC 1.1.1.283
   NADP + D-Lactaldehyde <-> H+ + NADPH + 2-Oxopropanal  (cytosol)
   Genes: gnl_DSMZ_unitig_0_quiver_consensus_3145534_3146394